Biotin metabolism in Listeria monocytogenes ATCC 19117
Subsystem of Listeria monocytogenes ATCC 19117 (complicatedZ/CGP), a genome-scale metabolic model of Listeria monocytogenes ATCC 19117. It holds 6 reactions and 7 genes.

- Biotin amide + H2O ⇌ Biotin + Ammonium in the cytosol. Biotin-amide amidohydrolase, encoded by ATE45_RS03935.
- ATP + Biotin + H+ → Biotinyl-5-AMP + Diphosphate in the cytosol. Biotin-[Acetyl Coenzyme A-Carboxylase] Ligase (EC 6.2.1.11, 6.3.4.10, 6.3.4.11, 6.3.4.15, 6.3.4.9), encoded by WP_003734839.1 or WP_003734840.1.
- Biotinyl-5-AMP + Diphosphate → ATP + Biotin + H+ in the cytosol. biotin-[acetyl-CoA-carboxylase] ligase, irreversible (EC 6.2.1.11, 6.3.4.9, 6.3.4.10, 6.3.4.11, 6.3.4.15), encoded by WP_003734840.1 or WP_003734839.1.
- Apocarboxylase (Lys residue) + Biotinyl-5-AMP → AMP + Holocarboxylase (biotin covalent bound to Lys residue of apoC) + H+ in the cytosol. Holocarboxylase Synthestase (Biotin Protein Ligase), encoded by WP_003734839.1 or WP_003734840.1.
- Holocarboxylase (biotin covalent bound to Lys residue of apoC) + ATP + Bicarbonate → ADP + Carboxybiotin-carboxyl-carrier protein + H+ + phosphate in the cytosol. biotin-carboxyl-carrier-protein:carbon-dioxide ligase (ADP-forming), encoded by (ATE45_RS09295 and unknown gene and ATE45_RS09300 and ATE45_RS12185) or WP_003742397.1.
- Biocytin + H2O → Biotin + L-lysine in the cytosol. Biotinidase (Biotin) (EC 3.5.1.12), encoded by ATE45_RS03935.

Genes: ATE45_RS03935, WP_003734839.1, WP_003734840.1, ATE45_RS09295, ATE45_RS09300, ATE45_RS12185, WP_003742397.1